One subsystem of NL_bin_18_pep (JianfengLiu1/Biohydrogen_GEMs_iMeta), a genome-scale metabolic model of an organism or community that the file does not name: 8 reactions and 5 genes.
The model file names no subsystems; reactions are grouped by the subsystem or pathway that their identifiers have in BiGG, VMH, KEGG or MetaCyc, so a group may be only a fragment of its pathway.

1. Acetyl CoA C acyltransferase  decanoyl CoA, EC 2.3.1.16
   Acetyl-CoA + Decanoyl CoA <=> 3-Oxododecanoyl-CoA + Coenzyme A  (cytosol)

2. Acetyl CoA C acyltransferase  dodecanoyl CoA
   Acetyl-CoA + Dodecanoyl CoA n C120CoA <=> 3-Oxotetradecanoyl-CoA + Coenzyme A  (cytosol)

3. Acyl CoA dehydrogenase  2 methylbutnoyl CoA, EC 1.3.99.2
   2 2-Methylbutanoyl-CoA + O2 => 2 Trans-2-Methylbut-2-enoyl-CoA + 2 H2O  (cytosol)
   Genes: NL_bin_18_GM000231

4. Acyl CoA dehydrogenase  decanoyl CoA, EC 1.3.99.3
   Decanoyl CoA + Nicotinamide adenine dinucleotide <=> Trans-Dec-2-enoyl-CoA + H+ + Nicotinamide adenine dinucleotide - reduced  (cytosol)
   Genes: NL_bin_18_GM000231

5. Acyl CoA dehydrogenase  dodecanoyl CoA
   Dodecanoyl CoA n C120CoA + Nicotinamide adenine dinucleotide <=> H+ + Nicotinamide adenine dinucleotide - reduced + Trans Dodec 2 enoyl CoA  (cytosol)
   Genes: NL_bin_18_GM000231

6. 3 hydroxyacyl CoA dehydratase  3 hydroxydodecanoyl CoA, EC 4.2.1.17, 4.2.1.74
   (S)-3-Hydroxydodecanoyl-CoA <=> H2O + Trans Dodec 2 enoyl CoA  (cytosol)

7. Acyl-CoA dehydrogenase (hexadecanoyl-CoA)
   Nicotinamide adenine dinucleotide + Palmitoyl-CoA (n-C16:0CoA) <=> H+ + Trans-Hexadec-2-enoyl-CoA + Nicotinamide adenine dinucleotide - reduced  (cytosol)
   Genes: NL_bin_18_GM000231

8. B-ketoacyl synthetase (n-C14:0), EC 2.3.1.41
   Acetyl-CoA + 17 H+ + 6 Malonyl CoA + 12 Nicotinamide adenine dinucleotide phosphate - reduced => 6 CO2 + 7 Coenzyme A + 5 H2O + 12 Nicotinamide adenine dinucleotide phosphate + Tetradecanoate (n-C14:0)  (cytosol)
   Genes: (NL_bin_18_GM000218 and NL_bin_18_GM000219 and NL_bin_18_GM000222) or (NL_bin_18_GM000218 and NL_bin_18_GM000219 and NL_bin_18_GM000222 and NL_bin_18_GM001504)

Genes: NL_bin_18_GM000231, NL_bin_18_GM000218, NL_bin_18_GM000219, NL_bin_18_GM000222, NL_bin_18_GM001504

Subsystem: Lipids